# Metabolic pathways - Bactrocera oleae (olive fruit fly) (part 7 of 9)
KEGG pathway bod01100
Organism: Bactrocera oleae (olive fruit fly) (Eukaryotes > Animals > Insects > Diptera)
Derived from the reference map by orthology, which does not show that the pathway is active here.

## Further reactions
  Tetrahydrobiopterin <=> 4a-Hydroxytetrahydrobiopterin. L-Tyrosine + Tetrahydrobiopterin + Oxygen <=> 3,4-Dihydroxy-L-phenylalanine + 4a-Hydroxytetrahydrobiopterin (R07212, EC 1.14.16.2). Catalysed by tyrosine 3-monooxygenase: ple.
  Tetrahydrobiopterin <=> 4a-Hydroxytetrahydrobiopterin. L-Tryptophan + Tetrahydrobiopterin + Oxygen <=> 5-Hydroxy-L-tryptophan + 4a-Hydroxytetrahydrobiopterin (R07213, EC 1.14.16.4). Catalysed by tryptophan 5-monooxygenase: Trhn.
  Tetrahydrobiopterin <=> 6-(1'-Hydroxy-2'-oxopropyl)-tetrahydropterin. Tetrahydrobiopterin + NADP+ <=> 6-(1'-Hydroxy-2'-oxopropyl)-tetrahydropterin + NADPH + H+ (R11764, EC 1.1.1.21). Catalysed by aldehyde reductase: 106615406, 106619686, 106619687, 106619689, 118680544.
  6-(1'-Hydroxy-2'-oxopropyl)-tetrahydropterin <=> 6-Pyruvoyltetrahydropterin. 6-(1'-Hydroxy-2'-oxopropyl)-tetrahydropterin + NADP+ <=> 6-Pyruvoyltetrahydropterin + NADPH + H+ (R11763, EC 1.1.1.153). Catalysed by sepiapterin reductase: Sptr, 106625735.
  Tetrahydrobiopterin <=> 7,8-Dihydrobiopterin. Tetrahydrobiopterin + NADP+ <=> 7,8-Dihydrobiopterin + NADPH + H+ (R11765, EC 1.5.1.3). Catalysed by dihydrofolate reductase: 106615933, 106617404.
  N-Acetylneuraminate <=> N-Acetyl-D-mannosamine. N-Acetylneuraminate <=> N-Acetyl-D-mannosamine + Pyruvate (R01811, EC 4.1.3.3). Catalysed by N-acetylneuraminate lyase: 106615328.
  Tyramine <=> 4-Hydroxyphenylacetaldehyde. Tyramine + H2O + Oxygen <=> 4-Hydroxyphenylacetaldehyde + Ammonia + Hydrogen peroxide (R02382, EC 1.4.3.4). Catalysed by monoamine oxidase: shps.
  Very-long-chain acyl-CoA <=> Very-long-chain trans-2,3-dehydroacyl-CoA. Very-long-chain acyl-CoA + NADP+ <=> Very-long-chain trans-2,3-dehydroacyl-CoA + NADPH + H+ (R10828, EC 1.3.1.93). Catalysed by very-long-chain enoyl-CoA reductase: Sc2 (106625933).
  Sphinganine <=> Sphinganine 1-phosphate. ATP + Sphinganine <=> ADP + Sphinganine 1-phosphate (R02976, EC 2.7.1.91). Catalysed by sphingosine kinase: Sk1, Sk2.
  Sphinganine 1-phosphate <=> Ethanolamine phosphate. Sphinganine 1-phosphate <=> Ethanolamine phosphate + Hexadecanal (R02464, EC 4.1.2.27). Catalysed by sphinganine-1-phosphate aldolase: Sply.
  Ethanolamine phosphate <=> Acetaldehyde. Ethanolamine phosphate + H2O <=> Acetaldehyde + Ammonia + Orthophosphate (R00748, EC 4.2.3.2). Catalysed by ethanolamine-phosphate phospho-lyase: 106615905.
  Sphinganine <=> Dihydroceramide. Dihydroceramide + H2O <=> Fatty acid + Sphinganine (R06518, EC 3.5.1.23). Catalysed by neutral ceramidase: CDase.
  Sphinganine <=> Sphinganine 1-phosphate. Sphinganine 1-phosphate + H2O <=> Sphinganine + Orthophosphate (R06520, EC 3.1.3.4). Catalysed by phospholipid phosphatase: wun, 106621494, 106623551, laza, 106623665, 106625423.
  Phytosphingosine <=> Phytoceramide. Phytoceramide + H2O <=> Fatty acid + Phytosphingosine (R06528, EC 3.5.1.23). Catalysed by neutral ceramidase: CDase.
  N-Acylsphingosine <=> Ceramide 1-phosphate. ATP + N-Acylsphingosine <=> ADP + Ceramide 1-phosphate (R01495, EC 2.7.1.138). Catalysed by ceramide kinase: Cerk (106619025).
  N-Acylsphingosine <=> Sphingosine. Acyl-CoA + Sphingosine <=> CoA + N-Acylsphingosine (R01496, EC 2.3.1.291). Catalysed by sphingoid base N-palmitoyltransferase: schlank.
  Sphingosine <=> Sphingosine 1-phosphate. Sphingosine 1-phosphate + H2O <=> Sphingosine + Orthophosphate (R06521, EC 3.1.3.4). Catalysed by phospholipid phosphatase: wun, 106621494, 106623551, laza, 106623665, 106625423.
  N-Acylsphingosine <=> Glucosylceramide. Glucosylceramide + H2O <=> D-Glucose + N-Acylsphingosine (R01498, EC 3.2.1.45). Catalysed by glucosylceramidase: 106624832, 106624833; non-lysosomal glucosylceramidase: 106615756.
  N-Acylsphingosine <=> Sphingomyelin. Sphingomyelin + H2O <=> N-Acylsphingosine + Choline phosphate (R02541, EC 3.1.4.12). Catalysed by sphingomyelin phosphodiesterase: 106614199; sphingomyelin phosphodiesterase 2: nSMase (106621658); sphingomyelin phosphodiesterase 4: 106614321.
  N-Acylsphingosine <=> Ceramide 1-phosphate. Ceramide 1-phosphate + H2O <=> N-Acylsphingosine + Orthophosphate (R06522, EC 3.1.3.4). Catalysed by phospholipid phosphatase: wun, 106621494, 106623551, laza, 106623665, 106625423.
  S-(Hydroxymethyl)glutathione <=> S-Formylglutathione. S-(Hydroxymethyl)glutathione + NAD+ <=> S-Formylglutathione + NADH + H+ (R06983, EC 1.1.1.284). Catalysed by S-(hydroxymethyl)glutathione dehydrogenase / alcohol dehydrogenase: Fdh.
  S-Formylglutathione <=> Formate. S-Formylglutathione + H2O <=> Formate + Glutathione (R00527, EC 3.1.2.12). Catalysed by S-formylglutathione hydrolase: 106616523.
  (GlcNAc)2 (Man)5 (Asn)1 <=> (GlcNAc)3 (Man)5 (Asn)1. UDP-N-acetyl-D-glucosamine + G00012 <=> UDP + G00013 (R05983, EC 2.4.1.101). Catalysed by alpha-1,3-mannosyl-glycoprotein beta-1,2-N-acetylglucosaminyltransferase: Mgat1 (106622702).
  Molybdoenzyme molybdenum cofactor <=> Thio-molybdenum cofactor. Molybdoenzyme molybdenum cofactor + L-Cysteine + Reduced acceptor + H+ <=> Thio-molybdenum cofactor + L-Alanine + H2O + Acceptor (R11583, EC 2.8.1.9). Catalysed by molybdenum cofactor sulfurtransferase: mal (106621143).
  Dopamine <=> 3,4-Dihydroxyphenylacetaldehyde. Dopamine + H2O + Oxygen <=> 3,4-Dihydroxyphenylacetaldehyde + Ammonia + Hydrogen peroxide (R04300, EC 1.4.3.4). Catalysed by monoamine oxidase: shps.
  3-Methoxytyramine <=> 3-Methoxy-4-hydroxyphenylacetaldehyde. 3-Methoxytyramine + H2O + Oxygen <=> 3-Methoxy-4-hydroxyphenylacetaldehyde + Hydrogen peroxide + Ammonia (R04890, EC 1.4.3.4). Catalysed by monoamine oxidase: shps.
  3-Methoxy-4-hydroxyphenylacetaldehyde <=> Homovanillate. 3-Methoxy-4-hydroxyphenylacetaldehyde + NAD+ + H2O <=> Homovanillate + NADH + H+ (R04888, EC 1.2.1.5). Catalysed by aldehyde dehydrogenase (NAD(P)+): Aldh-III.
  3-Methoxy-4-hydroxyphenylacetaldehyde <=> Homovanillate. 3-Methoxy-4-hydroxyphenylacetaldehyde + NADP+ + H2O <=> Homovanillate + NADPH + H+ (R04889, EC 1.2.1.5). Catalysed by aldehyde dehydrogenase (NAD(P)+): Aldh-III.
  gamma-L-Glutamyl-L-cysteine <=> 5-Oxoproline + L-Cysteine (R02743, EC 4.3.2.9). Catalysed by gamma-glutamylcyclotransferase: 106625523, 138857715.
  5-Oxoproline <=> L-Glutamate. ATP + 5-Oxoproline + 2 H2O <=> ADP + Orthophosphate + L-Glutamate (R00251, EC 3.5.2.9). Catalysed by 5-oxoprolinase (ATP-hydrolysing): 106618769.
  Propanoate <=> Propanoyl-CoA. ATP + Propanoate + CoA <=> AMP + Diphosphate + Propanoyl-CoA (R00925, EC 6.2.1.1, 6.2.1.17). Catalysed by acetyl-CoA synthetase: AcCoAS; propionyl-CoA synthetase: 106618351.
  D-Tagatose 6-phosphate <=> D-Tagatose 1,6-bisphosphate. D-Tagatose 6-phosphate + ATP <=> D-Tagatose 1,6-bisphosphate + ADP (R03236, EC 2.7.1.11). Catalysed by 6-phosphofructokinase 1: 106616195, Pfk.
  D-Tagatose 6-phosphate <=> D-Tagatose 1,6-bisphosphate. CTP + D-Tagatose 6-phosphate <=> CDP + D-Tagatose 1,6-bisphosphate (R03237, EC 2.7.1.11). Catalysed by 6-phosphofructokinase 1: 106616195, Pfk.
  D-Tagatose 6-phosphate <=> D-Tagatose 1,6-bisphosphate. UTP + D-Tagatose 6-phosphate <=> UDP + D-Tagatose 1,6-bisphosphate (R03238, EC 2.7.1.11). Catalysed by 6-phosphofructokinase 1: 106616195, Pfk.
  D-Tagatose 6-phosphate <=> D-Tagatose 1,6-bisphosphate. ITP + D-Tagatose 6-phosphate <=> IDP + D-Tagatose 1,6-bisphosphate (R03239, EC 2.7.1.11). Catalysed by 6-phosphofructokinase 1: 106616195, Pfk.
  D-myo-Inositol 1,4,5-trisphosphate <=> 1D-myo-Inositol 1,4-bisphosphate. D-myo-Inositol 1,4,5-trisphosphate + H2O <=> 1D-myo-Inositol 1,4-bisphosphate + Orthophosphate (R03394, EC 3.1.3.56). Catalysed by inositol polyphosphate 5-phosphatase INPP5A: 5PtaseI; inositol polyphosphate 5-phosphatase INPP5J/K: 106614288.
  1D-myo-Inositol 1,4-bisphosphate <=> myo-Inositol 4-phosphate. 1D-myo-Inositol 1,4-bisphosphate + H2O <=> myo-Inositol 4-phosphate + Orthophosphate (R03393, EC 3.1.3.57). Catalysed by inositol polyphosphate 1-phosphatase: Ipp.
  myo-Inositol 4-phosphate <=> myo-Inositol. myo-Inositol 4-phosphate + H2O <=> myo-Inositol + Orthophosphate (R01186, EC 3.1.3.25). Catalysed by myo-inositol-1(or 4)-monophosphatase: 106625184, 106625187, 106625889, 106626023, 106627401, 118680059.
  D-myo-Inositol 1,4,5-trisphosphate <=> 1D-myo-Inositol 1,3,4,5-tetrakisphosphate. 1D-myo-Inositol 1,3,4,5-tetrakisphosphate + H2O <=> D-myo-Inositol 1,4,5-trisphosphate + Orthophosphate (R03434, EC 3.1.3.62). Catalysed by multiple inositol-polyphosphate phosphatase / 2,3-bisphosphoglycerate 3-phosphatase: Mipp1, Mipp2.
  D-myo-Inositol 1,4,5-trisphosphate <=> 1D-myo-Inositol 1,4,5,6-tetrakisphosphate. ATP + D-myo-Inositol 1,4,5-trisphosphate <=> ADP + 1D-myo-Inositol 1,4,5,6-tetrakisphosphate (R05800, EC 2.7.1.151). Catalysed by inositol-polyphosphate multikinase: Ipk2.
  1D-myo-Inositol 1,4,5,6-tetrakisphosphate <=> 1D-myo-Inositol 1,3,4,5,6-pentakisphosphate. ATP + 1D-myo-Inositol 1,4,5,6-tetrakisphosphate <=> ADP + 1D-myo-Inositol 1,3,4,5,6-pentakisphosphate (R05801, EC 2.7.1.151). Catalysed by inositol-polyphosphate multikinase: Ipk2.
  4-Aminobutyraldehyde <=> 4-Aminobutanoate. 4-Aminobutyraldehyde + NADP+ + H2O <=> 4-Aminobutanoate + NADPH + H+ (R01986, EC 1.2.1.3). Catalysed by aldehyde dehydrogenase (NAD+): 106620599, 106620603, Aldh; aldehyde dehydrogenase family 7 member A1: Aldh7A1.
  4-Aminobutyraldehyde <=> 4-Aminobutanoate. 4-Aminobutyraldehyde + NAD+ + H2O <=> 4-Aminobutanoate + NADH + H+ (R02549, EC 1.2.1.3). Catalysed by aldehyde dehydrogenase (NAD+): 106620599, 106620603, Aldh; aldehyde dehydrogenase family 7 member A1: Aldh7A1.
  Spermidine <=> Spermine. S-Adenosylmethioninamine + Spermidine <=> 5'-Methylthioadenosine + Spermine (R02869, EC 2.5.1.22). Catalysed by spermine synthase: Sms (106617611).
  5-Hydroxy-N-formylkynurenine <=> 5-Hydroxykynurenine. 5-Hydroxy-N-formylkynurenine + H2O <=> 5-Hydroxykynurenine + Formate (R04911, EC 3.5.1.9). Catalysed by arylformamidase: KFase.
  L-Noradrenaline <=> 3,4-Dihydroxymandelaldehyde. L-Noradrenaline + H2O + Oxygen <=> 3,4-Dihydroxymandelaldehyde + Ammonia + Hydrogen peroxide (R02532, EC 1.4.3.4). Catalysed by monoamine oxidase: shps.
  3,4-Dihydroxymandelaldehyde <=> L-Adrenaline. L-Adrenaline + H2O + Oxygen <=> 3,4-Dihydroxymandelaldehyde + Methylamine + Hydrogen peroxide (R02919, EC 1.4.3.4). Catalysed by monoamine oxidase: shps.
  L-Metanephrine <=> 3-Methoxy-4-hydroxyphenylglycolaldehyde. L-Metanephrine + H2O + Oxygen <=> 3-Methoxy-4-hydroxyphenylglycolaldehyde + Hydrogen peroxide + Methylamine (R04894, EC 1.4.3.4). Catalysed by monoamine oxidase: shps.
  3-Methoxy-4-hydroxyphenylglycolaldehyde <=> 3-Methoxy-4-hydroxymandelate. 3-Methoxy-4-hydroxyphenylglycolaldehyde + NAD+ + H2O <=> 3-Methoxy-4-hydroxymandelate + NADH + H+ (R04891, EC 1.2.1.5). Catalysed by aldehyde dehydrogenase (NAD(P)+): Aldh-III.
  3-Methoxy-4-hydroxyphenylglycolaldehyde <=> 3-Methoxy-4-hydroxymandelate. 3-Methoxy-4-hydroxyphenylglycolaldehyde + NADP+ + H2O <=> 3-Methoxy-4-hydroxymandelate + NADPH + H+ (R04892, EC 1.2.1.5). Catalysed by aldehyde dehydrogenase (NAD(P)+): Aldh-III.
  3,4-Dihydroxymandelaldehyde <=> 3,4-Dihydroxyphenylethyleneglycol. 3,4-Dihydroxyphenylethyleneglycol + NAD+ <=> 3,4-Dihydroxymandelaldehyde + NADH + H+ (R04880, EC 1.1.1.1). Catalysed by alcohol dehydrogenase: 106618811, 106621040, Adh, 106622688, 106622689; S-(hydroxymethyl)glutathione dehydrogenase / alcohol dehydrogenase: Fdh.
  3,4-Dihydroxymandelaldehyde <=> 3,4-Dihydroxymandelate. 3,4-Dihydroxymandelaldehyde + NAD+ + H2O <=> 3,4-Dihydroxymandelate + NADH + H+ (R04882, EC 1.2.1.5). Catalysed by aldehyde dehydrogenase (NAD(P)+): Aldh-III.
  3,4-Dihydroxymandelaldehyde <=> 3,4-Dihydroxymandelate. 3,4-Dihydroxymandelaldehyde + NADP+ + H2O <=> 3,4-Dihydroxymandelate + NADPH + H+ (R04883, EC 1.2.1.5). Catalysed by aldehyde dehydrogenase (NAD(P)+): Aldh-III.
  L-Normetanephrine <=> 3-Methoxy-4-hydroxyphenylglycolaldehyde. L-Normetanephrine + H2O + Oxygen <=> 3-Methoxy-4-hydroxyphenylglycolaldehyde + Ammonia + Hydrogen peroxide (R04893, EC 1.4.3.4). Catalysed by monoamine oxidase: shps.
  L-Glutamate 5-semialdehyde <=> L-Glutamate. L-Glutamate 5-semialdehyde + NAD+ + H2O <=> L-Glutamate + NADH + H+ (R00245, EC 1.2.1.88). Catalysed by 1-pyrroline-5-carboxylate dehydrogenase: 106616129.
  3'-Phosphoadenylyl sulfate <=> Adenylyl sulfate. 3'-Phosphoadenylyl sulfate + H2O <=> Adenylyl sulfate + Orthophosphate (R00508, EC 3.1.3.7). Catalysed by 3'(2'), 5'-bisphosphate nucleotidase: 106618686; Golgi-resident PAP phosphatase: 106624031.
  D-Galactose <=> Galactitol. D-Galactose + NADH + H+ <=> Galactitol + NAD+ (R01093, EC 1.1.1.21). Catalysed by aldehyde reductase: 106615406, 106619686, 106619687, 106619689, 118680544.
  D-Galactose <=> Galactitol. D-Galactose + NADPH + H+ <=> Galactitol + NADP+ (R01095, EC 1.1.1.21). Catalysed by aldehyde reductase: 106615406, 106619686, 106619687, 106619689, 118680544.
  Lactose <=> alpha-D-Glucose + D-Galactose. Lactose + H2O <=> alpha-D-Glucose + D-Galactose (R01678, EC 3.2.1.23). Catalysed by beta-galactosidase: Ect3, Gal.
  1-Alkyl-2-acylglycerol <=> 1-Alkyl-2-acylglycerophosphoethanolamine. CDP-ethanolamine + 1-Alkyl-2-acylglycerol <=> CMP + 1-Alkyl-2-acylglycerophosphoethanolamine (R06364, EC 2.7.8.1). Catalysed by ethanolaminephosphotransferase: bbc, 106621812, 106623178.
  sn-Glycerol 3-phosphate <=> Glycerone phosphate. sn-Glycerol 3-phosphate + NAD+ <=> Glycerone phosphate + NADH + H+ (R00842, EC 1.1.1.8). Catalysed by glycerol-3-phosphate dehydrogenase (NAD+): Gpdh1 (106619138).
  sn-Glycerol 3-phosphate <=> Glycerol. ATP + Glycerol <=> ADP + sn-Glycerol 3-phosphate (R00847, EC 2.7.1.30). Catalysed by glycerol kinase: 106618462, 106618471, 106618680, Gk1 (106622707), mri (106622709).
  sn-Glycerol 3-phosphate <=> Glycerone phosphate. sn-Glycerol 3-phosphate + FAD <=> Glycerone phosphate + FADH2 (R00848, EC 1.1.5.3). Catalysed by glycerol-3-phosphate dehydrogenase: Gpo1 (106622028).
  Acylglycerone phosphate <=> O-Alkylglycerone phosphate. Acylglycerone phosphate + Long-chain alcohol <=> O-Alkylglycerone phosphate + Long-chain acid anion (R04311, EC 2.5.1.26). Catalysed by alkyldihydroxyacetonephosphate synthase: Agps (106622036).
  2-Acetyl-1-alkyl-sn-glycero-3-phosphocholine <=> 1-Organyl-2-lyso-sn-glycero-3-phosphocholine. Acetyl-CoA + 1-Organyl-2-lyso-sn-glycero-3-phosphocholine <=> CoA + 2-Acetyl-1-alkyl-sn-glycero-3-phosphocholine (R03437, EC 2.3.1.67). Catalysed by lysophosphatidylcholine acyltransferase / lyso-PAF acetyltransferase: LPCAT (106616326).
  1-Organyl-2-lyso-sn-glycero-3-phosphocholine <=> 1-Radyl-2-acyl-sn-glycero-3-phosphocholine. Acyl-CoA + 1-Organyl-2-lyso-sn-glycero-3-phosphocholine <=> CoA + 1-Radyl-2-acyl-sn-glycero-3-phosphocholine (R03438, EC 2.3.1.23). Catalysed by lysophosphatidylcholine acyltransferase / lyso-PAF acetyltransferase: LPCAT.
  1-Organyl-2-lyso-sn-glycero-3-phosphocholine <=> 1-Radyl-2-acyl-sn-glycero-3-phosphocholine. 1-Radyl-2-acyl-sn-glycero-3-phosphocholine + H2O <=> 1-Organyl-2-lyso-sn-glycero-3-phosphocholine + Carboxylate (R07387, EC 3.1.1.4). Catalysed by secretory phospholipase A2: 106614248, 106616173, GIIIspla2, GXIVsPLA2, sPLA2; calcium-independent phospholipase A2: iPLA2-VIA.
  2-Acetyl-1-alkyl-sn-glycero-3-phosphocholine <=> 1-Organyl-2-lyso-sn-glycero-3-phosphocholine. 2-Acetyl-1-alkyl-sn-glycero-3-phosphocholine + H2O <=> 1-Organyl-2-lyso-sn-glycero-3-phosphocholine + Acetate (R04452, EC 3.1.1.47). Catalysed by platelet-activating factor acetylhydrolase IB subunit alpha: Lis-1 (106621299).
  1,2-Diacyl-sn-glycerol <=> Phosphatidate. ATP + 1,2-Diacyl-sn-glycerol <=> ADP + Phosphatidate (R02240, EC 2.7.1.107). Catalysed by diacylglycerol kinase (ATP): 106616110, Dgkepsilon (106618162), 106619405, Dgk (106620968), rdgA (106627051).
  N-Acetyl-D-glucosamine 6-phosphate <=> D-Glucosamine 6-phosphate. N-Acetyl-D-glucosamine 6-phosphate + H2O <=> D-Glucosamine 6-phosphate + Acetate (R02059, EC 3.5.1.25). Catalysed by N-acetylglucosamine-6-phosphate deacetylase: 106622778.
  cis-4-Hydroxy-D-proline <=> 1-Pyrroline-4-hydroxy-2-carboxylate. cis-4-Hydroxy-D-proline + Oxygen <=> 1-Pyrroline-4-hydroxy-2-carboxylate + Hydrogen peroxide (R04221, EC 1.4.3.3). Catalysed by D-amino-acid oxidase: Daao2.
  3-(Methylthio)propanoate <=> 1,2-Dihydroxy-5-(methylthio)pent-1-en-3-one. 1,2-Dihydroxy-5-(methylthio)pent-1-en-3-one + Oxygen <=> 3-(Methylthio)propanoate + Formate + CO (R07363, EC 1.13.11.53). Catalysed by 1,2-dihydroxy-3-keto-5-methylthiopentene dioxygenase: Adi1.
  Phytic acid <=> 1-Diphosinositol pentakisphosphate. ATP + Phytic acid <=> ADP + 1-Diphosinositol pentakisphosphate (R05799, EC 2.7.4.24). Catalysed by inositol-hexakisphosphate/diphosphoinositol-pentakisphosphate 1-kinase: l(1)G0196 (106614254).
  1-Diphosinositol pentakisphosphate <=> 1D-myo-Inositol 1,5-bis(diphosphate) 2,3,4,6-tetrakisphosphate. ATP + 1-Diphosinositol pentakisphosphate <=> ADP + 1D-myo-Inositol 1,5-bis(diphosphate) 2,3,4,6-tetrakisphosphate (R10548, EC 2.7.4.21). Catalysed by inositol-hexakisphosphate 5-kinase: Ip6k (106616472).
  Phytic acid <=> 5-PP-InsP5. ATP + Phytic acid <=> ADP + 5-PP-InsP5 (R09087, EC 2.7.4.21). Catalysed by inositol-hexakisphosphate 5-kinase: Ip6k.
  5-PP-InsP5 <=> 1D-myo-Inositol 1,5-bis(diphosphate) 2,3,4,6-tetrakisphosphate. ATP + 5-PP-InsP5 <=> ADP + 1D-myo-Inositol 1,5-bis(diphosphate) 2,3,4,6-tetrakisphosphate (R08964, EC 2.7.4.24). Catalysed by inositol-hexakisphosphate/diphosphoinositol-pentakisphosphate 1-kinase: l(1)G0196.
  1-Acylglycerol <=> 1-Acyl-sn-glycerol 3-phosphate. ATP + 1-Acylglycerol <=> ADP + 1-Acyl-sn-glycerol 3-phosphate (R02757, EC 2.7.1.94). Catalysed by acylglycerol kinase: Mulk (106627192).
  1-Acylglycerol <=> 1,2-Diacyl-sn-glycerol. Acyl-CoA + 1-Acylglycerol <=> CoA + 1,2-Diacyl-sn-glycerol (R03755, EC 2.3.1.22). Catalysed by 2-acylglycerol O-acyltransferase 2: 106617116.
  1-Acylglycerol <=> 1,2-Diacyl-sn-glycerol. 2,3-Dehydroacyl-CoA + 1-Acylglycerol <=> CoA + 1,2-Diacyl-sn-glycerol (R03756, EC 2.3.1.22). Catalysed by 2-acylglycerol O-acyltransferase 2: 106617116.
  Globotriaosylceramide <=> Globoside. H2O + Globoside <=> N-Acetyl-D-galactosamine + Globotriaosylceramide (R05963, EC 3.2.1.52). Catalysed by hexosaminidase: Hexo2, Hexo1, 106619333, 106624042.
  Globoside <=> IV4-alpha-Gal-Gb4Cer. UDP-D-galactose + Globoside <=> UDP + IV4-alpha-Gal-Gb4Cer (R11376, EC 2.4.1.228). Catalysed by lactosylceramide 4-alpha-galactosyltransferase: alpha4GT1.
  NORint <=> NOR2 antigen. UDP-D-galactose + NORint <=> UDP + NOR2 antigen (R11377, EC 2.4.1.228). Catalysed by lactosylceramide 4-alpha-galactosyltransferase: alpha4GT1.
  GM2 <=> GM1. GM1 + H2O <=> GM2 + D-Galactose (R06010, EC 3.2.1.23). Catalysed by beta-galactosidase: Ect3, Gal.
  GM3 <=> GM2. GM2 + H2O <=> GM3 + N-Acetyl-D-galactosamine (R06004, EC 3.2.1.52). Catalysed by hexosaminidase: Hexo2, Hexo1, 106619333, 106624042.
  Phosphatidylethanolamine <=> Phosphatidate. Phosphatidylethanolamine + H2O <=> Ethanolamine + Phosphatidate (R02051, EC 3.1.4.4). Catalysed by phospholipase D1/2: Pld.
  CDP-diacylglycerol <=> Phosphatidylglycerophosphate. CDP-diacylglycerol + sn-Glycerol 3-phosphate <=> CMP + Phosphatidylglycerophosphate (R01801, EC 2.7.8.5). Catalysed by CDP-diacylglycerol---glycerol-3-phosphate 3-phosphatidyltransferase: PGS1 (106617313).
  CDP-diacylglycerol + Phosphatidylglycerol <=> Cardiolipin. Phosphatidylglycerol + CDP-diacylglycerol <=> Cardiolipin + CMP (R02030, EC 2.7.8.41). Catalysed by cardiolipin synthase (CMP-forming): CLS (106616102).
  D-Glucose 6-phosphate <=> D-Glucose. ATP + D-Glucose <=> ADP + D-Glucose 6-phosphate (R00299, EC 2.7.1.1). Catalysed by hexokinase: 106616203, Hex-A, Hex-C.
  D-Glucose 6-phosphate <=> D-Glucose. D-Glucose 6-phosphate + H2O <=> D-Glucose + Orthophosphate (R00303, EC 3.1.3.9). Catalysed by glucose-6-phosphatase: G6P.
  D-Glucose 6-phosphate <=> D-Fructose 6-phosphate (R00771, EC 5.3.1.9). Catalysed by glucose-6-phosphate isomerase: Pgi.
  D-Glucose 6-phosphate <=> 1D-myo-Inositol 3-phosphate (R07324, EC 5.5.1.4). Catalysed by myo-inositol-1-phosphate synthase: Inos (106617861).
  D-Ornithine <=> 5-Amino-2-oxopentanoic acid. D-Ornithine + H2O + Oxygen <=> 5-Amino-2-oxopentanoic acid + Ammonia + Hydrogen peroxide (R02457, EC 1.4.3.3). Catalysed by D-amino-acid oxidase: Daao2.
  Lactosylceramide <=> Glucosylceramide. Lactosylceramide + H2O <=> Glucosylceramide + D-Galactose (R03355, EC 3.2.1.23). Catalysed by beta-galactosidase: Ect3, Gal.
  Lactosylceramide sulfate <=> Gangliotriaosylceramide-II3 sulfate. Gangliotriaosylceramide-II3 sulfate + H2O <=> Lactosylceramide sulfate + N-Acetyl-D-galactosamine (R12963, EC 3.2.1.52). Catalysed by hexosaminidase: Hexo2, Hexo1, 106619333, 106624042.
  Glutathione <=> Cys-Gly. Glutathione + H2O <=> Cys-Gly + L-Glutamate (R00494, EC 3.4.19.13). Catalysed by gamma-glutamyltranspeptidase / glutathione hydrolase / leukotriene-C4 hydrolase: 106614617, 106614643, 106620197, 106620199.
  Cys-Gly <=> Glycine + L-Cysteine. Cys-Gly + H2O <=> L-Cysteine + Glycine (R00899, EC 3.4.11.1, 3.4.11.2). Catalysed by leucyl aminopeptidase: Dip-B (106617383); aminopeptidase N: 106618771, 106623409, 106627788; cytosol aminopeptidase: 106615475, 106615476, 106618717.
  Glutathione <=> (5-L-Glutamyl)-L-amino acid. Glutathione + L-Amino acid <=> Cys-Gly + (5-L-Glutamyl)-L-amino acid (R01262, EC 2.3.2.2). Catalysed by gamma-glutamyltranspeptidase / glutathione hydrolase / leukotriene-C4 hydrolase: 106614617, 106614643, 106620197, 106620199.
  (5-L-Glutamyl)-L-amino acid <=> 5-Oxoproline. (5-L-Glutamyl)-L-amino acid <=> 5-Oxoproline + L-Amino acid (R03749, EC 4.3.2.9). Catalysed by gamma-glutamylcyclotransferase: 106625523, 138857715.
  Glutathione <=> R-S-Glutathione. RX + Glutathione <=> Halide + R-S-Glutathione (R03522, EC 2.5.1.18). Catalysed by glutathione S-transferase: 106614225, GstT4 (106614650), 106615159, 106615160, 106615161, 106615162, 106615165, GstD11 (106615180), 106615676, 106615679, 106616574, 106616580, 106616594, GstT3 (106619263), GstE11 (106620751), GstE10 (106620897), 106620898, 106620900, 106620904, 106620910, 106620911, 106621317, 106624339, GstE13 (106624409), 106626856, GstE12 (106626929); prostaglandin-H2 D-isomerase / glutathione transferase: GstS1 (106615995).
  R-S-Glutathione <=> R-S-Cysteinylglycine. R-S-Glutathione + H2O <=> R-S-Cysteinylglycine + L-Glutamate (R03916, EC 2.3.2.2). Catalysed by gamma-glutamyltranspeptidase / glutathione hydrolase / leukotriene-C4 hydrolase: 106614617, 106614643, 106620197, 106620199.
  R-S-Cysteinylglycine <=> S-Substituted L-cysteine. R-S-Cysteinylglycine + H2O <=> S-Substituted L-cysteine + Glycine (R04951, EC 3.4.11.1, 3.4.11.2). Catalysed by leucyl aminopeptidase: Dip-B; aminopeptidase N: 106618771, 106623409, 106627788; cytosol aminopeptidase: 106615475, 106615476, 106618717.
  Glutathione <=> 5-Oxoproline + Cys-Gly. Glutathione <=> Cys-Gly + 5-Oxoproline (R11861, EC 4.3.2.7). Catalysed by glutathione-specific gamma-glutamylcyclotransferase: 106619355, 106624962.
  Glutathione disulfide <=> Glutathione. Hydrogen peroxide + 2 Glutathione <=> Glutathione disulfide + 2 H2O (R00274, EC 1.11.1.9). Catalysed by glutathione peroxidase: Gtpx (106620350).
  Glutathione disulfide <=> Glutathione. 2 Glutathione + ROOH <=> Glutathione disulfide + H2O + ROH (R12578, EC 1.11.1.27). Catalysed by peroxiredoxin 6: Prx6a.
  Paragloboside <=> IV4Gala-nLc4-Cer. UDP-D-galactose + Paragloboside <=> UDP + IV4Gala-nLc4-Cer (R11375, EC 2.4.1.228). Catalysed by lactosylceramide 4-alpha-galactosyltransferase: alpha4GT1.
  Peptide <=> L-Proline. Peptide + H2O <=> L-Proline + Peptide (R00135, EC 3.4.11.5). Catalysed by cytosol aminopeptidase: 106615475, 106615476, 106618717.
  Pyridoxal <=> Pyridoxal phosphate. Pyridoxal phosphate + H2O <=> Pyridoxal + Orthophosphate (R00173, EC 3.1.3.74). Catalysed by pyridoxal phosphate phosphatase PHOSPHO2: 106620835, 106620845, 106624353.
  L-Asparagine <=> L-Aspartate. L-Asparagine + H2O <=> L-Aspartate + Ammonia (R00485, EC 3.5.1.1). Catalysed by L-asparaginase / beta-aspartyl-peptidase: 106614386, 106625069.
  L-Asparagine <=> L-Aspartate. ATP + L-Aspartate + L-Glutamine + H2O <=> AMP + Diphosphate + L-Asparagine + L-Glutamate (R00578, EC 6.3.5.4). Catalysed by asparagine synthase (glutamine-hydrolysing): AsnS (106620570).
  IDP <=> IMP. IDP + H2O <=> IMP + Orthophosphate (R00961, EC 3.6.1.6). Catalysed by ectonucleoside triphosphate diphosphohydrolase 5/6: NTPase; soluble calcium-activated nucleotidase 1: 106618121.
  ITP <=> IMP. ITP + H2O <=> IMP + Diphosphate (R00720, EC 3.6.1.66). Catalysed by XTP/dITP diphosphohydrolase: 106615289.
  ITP <=> IDP. ATP + IDP <=> ADP + ITP (R00722, EC 2.7.4.6). Catalysed by nucleoside-diphosphate kinase: nmdyn-D6, awd, 106624741, nmdyn-D7.
  Ethanol <=> Acetaldehyde. Ethanol + NADP+ <=> Acetaldehyde + NADPH + H+ (R00746, EC 1.1.1.2). Catalysed by alcohol dehydrogenase (NADP+): 106616049.
  Ethanol <=> Acetaldehyde. Ethanol + NAD+ <=> Acetaldehyde + NADH + H+ (R00754, EC 1.1.1.1). Catalysed by alcohol dehydrogenase: 106618811, 106621040, Adh, 106622688, 106622689; S-(hydroxymethyl)glutathione dehydrogenase / alcohol dehydrogenase: Fdh.
  D-Sorbitol <=> D-Fructose. D-Sorbitol + NAD+ <=> D-Fructose + NADH + H+ (R00875, EC 1.1.1.14). Catalysed by L-iditol 2-dehydrogenase: 106621623, 106621624.
  P1,P4-Bis(5'-uridyl) tetraphosphate <=> UTP. P1,P4-Bis(5'-uridyl) tetraphosphate + H2O <=> UTP + UMP (R00969, EC 3.6.1.17). Catalysed by bis(5'-nucleosidyl)-tetraphosphatase: Datp.
  Dolichyl phosphate D-mannose <=> GDP-mannose + Dolichyl phosphate. GDP-mannose + Dolichyl phosphate <=> GDP + Dolichyl phosphate D-mannose (R01009, EC 2.4.1.83). Catalysed by dolichol-phosphate mannosyltransferase: Dpm1 (106625507); dolichol phosphate-mannose biosynthesis regulatory protein: Dpm2; dolichol-phosphate mannosyltransferase subunit 3: Dpm3 (106617759).
  D-Ribose <=> D-Ribose 5-phosphate. ATP + D-Ribose <=> ADP + D-Ribose 5-phosphate (R01051, EC 2.7.1.15). Catalysed by ribokinase: 106619278.
  ADP-ribose <=> D-Ribose 5-phosphate. ADP-ribose + H2O <=> AMP + D-Ribose 5-phosphate (R01054, EC 3.6.1.13). Catalysed by ADP-ribose diphosphatase: 106624195.
  Histamine <=> L-Histidine. L-Histidine <=> Histamine + CO2 (R01167, EC 4.1.1.22). Catalysed by histidine decarboxylase: Hdc (106615337).
  P1,P4-Bis(5'-guanosyl) tetraphosphate <=> GTP. P1,P4-Bis(5'-guanosyl) tetraphosphate + H2O <=> GTP + GMP (R01232, EC 3.6.1.17). Catalysed by bis(5'-nucleosidyl)-tetraphosphatase: Datp.
  2-Oxosuccinamate <=> Oxaloacetate. 2-Oxosuccinamate + H2O <=> Oxaloacetate + Ammonia (R00348, EC 3.5.1.3). Catalysed by omega-amidase: 106616116.
  Acyl-[acyl-carrier protein] <=> trans-2,3-Dehydroacyl-[acyl-carrier protein]. Acyl-[acyl-carrier protein] + NADP+ <=> trans-2,3-Dehydroacyl-[acyl-carrier protein] + NADPH + H+ (R01404, EC 1.3.1.-). Catalysed by fatty acid synthase, animal type: FASN1, FASN3; mitochondrial enoyl-[acyl-carrier protein] reductase / trans-2-enoyl-CoA reductase: 106620210, 106622860.
  D-Xylose <=> D-Xylonolactone. D-Xylose + NADP+ <=> D-Xylonolactone + NADPH + H+ (R01430, EC 1.1.1.179). Catalysed by dihydrodiol dehydrogenase / D-xylose 1-dehydrogenase (NADP): 106627582, 106627594, 106627595.
  D-Xylose <=> Xylitol. Xylitol + NADP+ <=> D-Xylose + NADPH + H+ (R01431, EC 1.1.1.21). Catalysed by aldehyde reductase: 106615406, 106619686, 106619687, 106619689, 118680544.
  Deoxycytidine <=> dCMP. dCMP + H2O <=> Deoxycytidine + Orthophosphate (R01664, EC 3.1.3.5). Catalysed by 5'-nucleotidase: Nt5b, 106621390; 5'-nucleotidase: 106618683.
  Deoxycytidine <=> dCMP. ATP + Deoxycytidine <=> ADP + dCMP (R01666, EC 2.7.1.145). Catalysed by deoxynucleoside kinase: dnk.
  Pyridoxal <=> Pyridoxamine. Pyridoxamine + H2O + Oxygen <=> Pyridoxal + Ammonia + Hydrogen peroxide (R01710, EC 1.4.3.5). Catalysed by pyridoxamine 5'-phosphate oxidase: sgll.
  Pyridoxal <=> Pyridoxine. Pyridoxine + Oxygen <=> Pyridoxal + Hydrogen peroxide (R01711, EC 1.4.3.5). Catalysed by pyridoxamine 5'-phosphate oxidase: sgll.
  (R)-S-Lactoylglutathione <=> (R)-Lactate. (R)-S-Lactoylglutathione + H2O <=> Glutathione + (R)-Lactate (R01736, EC 3.1.2.6). Catalysed by hydroxyacylglutathione hydrolase: tzn (106619510).
  D-Sorbitol <=> alpha-D-Glucose. D-Sorbitol + NADP+ <=> alpha-D-Glucose + NADPH + H+ (R01787, EC 1.1.1.21). Catalysed by aldehyde reductase: 106615406, 106619686, 106619687, 106619689, 118680544.
  D-Glucosamine <=> D-Glucosamine 6-phosphate. ATP + D-Glucosamine <=> ADP + D-Glucosamine 6-phosphate (R01961, EC 2.7.1.1). Catalysed by hexokinase: 106616203, Hex-A, Hex-C.
  Imidazole-4-acetaldehyde <=> Imidazole-4-acetate. Imidazole-4-acetaldehyde + NAD+ + H2O <=> Imidazole-4-acetate + NADH + H+ (R04065, EC 1.2.1.3). Catalysed by aldehyde dehydrogenase (NAD+): 106620599, 106620603, Aldh; aldehyde dehydrogenase family 7 member A1: Aldh7A1.
  N-Methylhistamine <=> Methylimidazole acetaldehyde. N-Methylhistamine + H2O + Oxygen <=> Methylimidazole acetaldehyde + Ammonia + Hydrogen peroxide (R04674, EC 1.4.3.4). Catalysed by monoamine oxidase: shps.
  Methylimidazole acetaldehyde <=> Methylimidazoleacetic acid. Methylimidazole acetaldehyde + NAD+ + H2O <=> Methylimidazoleacetic acid + NADH + H+ (R04996, EC 1.2.1.5). Catalysed by aldehyde dehydrogenase (NAD(P)+): Aldh-III.
  5alpha-Pregnane-3,20-dione <=> Progesterone. 5alpha-Pregnane-3,20-dione + NADP+ <=> Progesterone + NADPH + H+ (R02208, EC 1.3.1.22). Catalysed by 3-oxo-5-alpha-steroid 4-dehydrogenase 3 / polyprenol reductase: 106615572.
  Arachidonate <=> Phosphatidylcholine. Phosphatidylcholine + H2O <=> 1-Acyl-sn-glycero-3-phosphocholine + Arachidonate (R01317, EC 3.1.1.4). Catalysed by secretory phospholipase A2: 106614248, 106616173, GIIIspla2, GXIVsPLA2, sPLA2; calcium-independent phospholipase A2: iPLA2-VIA.
  Prostaglandin D2 <=> Prostaglandin H2. Prostaglandin H2 <=> Prostaglandin D2 (R02266, EC 5.3.99.2). Catalysed by prostaglandin-H2 D-isomerase / glutathione transferase: GstS1.
  Nicotinamide-beta-riboside <=> Nicotinamide. Nicotinamide-beta-riboside + Orthophosphate <=> Nicotinamide + alpha-D-Ribose 1-phosphate (R02294, EC 2.4.2.1). Catalysed by purine-nucleoside phosphorylase: 106627402, 106627468.
  Nicotinamide-beta-riboside <=> Nicotinamide D-ribonucleotide. Nicotinamide D-ribonucleotide + H2O <=> Nicotinamide-beta-riboside + Orthophosphate (R02323, EC 3.1.3.5). Catalysed by 5'-nucleotidase: Nt5b, 106621390; 5'-nucleotidase: 106618683.
  Nicotinamide D-ribonucleotide <=> NAD+. ATP + Nicotinamide D-ribonucleotide <=> Diphosphate + NAD+ (R00137, EC 2.7.7.1, 2.7.7.18). Catalysed by nicotinamide mononucleotide adenylyltransferase: 106621571, Nmnat.
  Bilirubin <=> Bilirubin beta-diglucuronide. 2 UDP-glucuronate + Bilirubin <=> 2 UDP + Bilirubin beta-diglucuronide (R02389, EC 2.4.1.17). Catalysed by glucuronosyltransferase: Ugt317A1, 106616190, 106616191, 106616199, Ugt316A1, Ugt36A1, 106620162, 106623376, 106623379, 106626153, 106627558, 106627564, 106627569.
  Bilirubin <=> Biliverdin. Bilirubin + NAD+ <=> Biliverdin + NADH + H+ (R02391, EC 1.3.1.24). Catalysed by biliverdin reductase / flavin reductase: 106623986.
  Bilirubin <=> Biliverdin. Bilirubin + NADP+ <=> Biliverdin + NADPH + H+ (R02393, EC 1.3.1.24). Catalysed by biliverdin reductase / flavin reductase: 106623986.
  Cysteamine <=> Hypotaurine. Cysteamine + Oxygen <=> Hypotaurine (R02467, EC 1.13.11.19). Catalysed by cysteamine dioxygenase: 106614120.
  Deoxycytidine <=> Deoxyuridine. Deoxycytidine + H2O <=> Deoxyuridine + Ammonia (R02485, EC 3.5.4.5). Catalysed by cytidine deaminase: 106622296, 106622307.
  Deoxyuridine <=> dUMP. ATP + Deoxyuridine <=> ADP + dUMP (R02099, EC 2.7.1.145). Catalysed by deoxynucleoside kinase: dnk.
  Deoxyuridine <=> dUMP. dUMP + H2O <=> Deoxyuridine + Orthophosphate (R02102, EC 3.1.3.5). Catalysed by 5'-nucleotidase: Nt5b, 106621390; 5'-nucleotidase: 106618683.
  Deoxyuridine <=> Uracil. Deoxyuridine + Orthophosphate <=> Uracil + 2-Deoxy-D-ribose 1-phosphate (R02484, EC 2.4.2.3, 2.4.2.1). Catalysed by uridine phosphorylase: 106617304, 106617789, 106623713; purine-nucleoside phosphorylase: 106627402, 106627468.
  Cinnamoyl-CoA <=> trans-Cinnamate. ATP + trans-Cinnamate + CoA <=> AMP + Diphosphate + Cinnamoyl-CoA (R02255, EC 6.2.1.12). Catalysed by 4-coumarate--CoA ligase: 106619603, pdgy.
